A KEGG organism pathway
Organism: Mycobacterium tuberculosis H37Rv (Prokaryotes > Bacteria > Actinomycetota > Mycobacterium)
Genes are placed on KEGG's reference pathway by orthology. The organism may not use every step.

Reaction sequence 1
(1) beta-D-Glucose 6-phosphate => D-Glucono-1,5-lactone 6-phosphate. beta-D-Glucose 6-phosphate + NADP+ <=> D-Glucono-1,5-lactone 6-phosphate + NADPH + H+ (R02736, EC 1.1.1.363, 1.1.1.49). Catalysed by glucose-6-phosphate 1-dehydrogenase: zwf1 (Rv1121), zwf2 (Rv1447c). Alternatively: beta-D-Glucose 6-phosphate + NAD+ <=> D-Glucono-1,5-lactone 6-phosphate + NADH + H+ (R10907, EC 1.1.1.363). Catalysed by glucose-6-phosphate 1-dehydrogenase: zwf1, zwf2.
(2) D-Glucono-1,5-lactone 6-phosphate => 6-Phospho-D-gluconate. D-Glucono-1,5-lactone 6-phosphate + H2O <=> 6-Phospho-D-gluconate (R02035, EC 3.1.1.31). Catalysed by 6-phosphogluconolactonase: devB (Rv1445c).
(3) 6-Phospho-D-gluconate => D-Ribulose 5-phosphate. 6-Phospho-D-gluconate + NADP+ <=> D-Ribulose 5-phosphate + CO2 + NADPH + H+ (R01528, EC 1.1.1.44). Catalysed by 6-phosphogluconate dehydrogenase: gnd2 (Rv1122), gnd1 (Rv1844c). Alternatively: 6-Phospho-D-gluconate + NAD+ <=> D-Ribulose 5-phosphate + CO2 + NADH + H+ (R10221, EC 1.1.1.343). Catalysed by 6-phosphogluconate dehydrogenase: gnd2, gnd1.
(4) D-Ribulose 5-phosphate <=> D-Xylulose 5-phosphate (R01529, EC 5.1.3.1). Catalysed by ribulose-phosphate 3-epimerase: rpe (Rv1408).
(5) From the product of step 3: D-Ribulose 5-phosphate <=> D-Ribose 5-phosphate. D-Ribose 5-phosphate <=> D-Ribulose 5-phosphate (R01056, EC 5.3.1.6). Catalysed by ribose 5-phosphate isomerase B: rpiB (Rv2465c).
(6) D-Ribose 5-phosphate + D-Xylulose 5-phosphate <=> Sedoheptulose 7-phosphate + D-Glyceraldehyde 3-phosphate. Sedoheptulose 7-phosphate + D-Glyceraldehyde 3-phosphate <=> D-Ribose 5-phosphate + D-Xylulose 5-phosphate (R01641, EC 2.2.1.1). Catalysed by transketolase: tkt (Rv1449c).
(7) Sedoheptulose 7-phosphate + D-Glyceraldehyde 3-phosphate <=> D-Erythrose 4-phosphate + D-Fructose 6-phosphate (R08575, EC 2.2.1.2). Catalysed by transaldolase: tal (Rv1448c).
(8) D-Erythrose 4-phosphate + D-Xylulose 5-phosphate <=> D-Fructose 6-phosphate + D-Glyceraldehyde 3-phosphate. D-Fructose 6-phosphate + D-Glyceraldehyde 3-phosphate <=> D-Erythrose 4-phosphate + D-Xylulose 5-phosphate (R01067, EC 2.2.1.1). Catalysed by transketolase: tkt.
(9) D-Fructose 6-phosphate <=> alpha-D-Glucose 6-phosphate. alpha-D-Glucose 6-phosphate <=> D-Fructose 6-phosphate (R13199, EC 5.3.1.9). Catalysed by glucose-6-phosphate isomerase: pgi (Rv0946c).
(10) alpha-D-Glucose 6-phosphate <=> beta-D-Glucose 6-phosphate (R02739, EC 5.3.1.9). Catalysed by glucose-6-phosphate isomerase: pgi.

Reaction sequence 2
(1) alpha-D-Glucose => alpha-D-Glucose 6-phosphate. ATP + alpha-D-Glucose <=> ADP + alpha-D-Glucose 6-phosphate (R01786, EC 2.7.1.2). Catalysed by glucokinase: Rv0650. Alternatively: Polyphosphate + alpha-D-Glucose <=> Polyphosphate + alpha-D-Glucose 6-phosphate (R02189, EC 2.7.1.63). Catalysed by polyphosphate glucokinase: ppgK (Rv2702).
(2) alpha-D-Glucose 6-phosphate <=> D-Fructose 6-phosphate. Reaction R13199 (pgi), as in step 9 of reaction sequence 1.
(3) D-Fructose 6-phosphate => D-Fructose 1,6-bisphosphate. ATP + D-Fructose 6-phosphate <=> ADP + D-Fructose 1,6-bisphosphate (R00756, EC 2.7.1.11). Catalysed by 6-phosphofructokinase 2: pfkB (Rv2029c); ATP-dependent phosphofructokinase / diphosphate-dependent phosphofructokinase: pfkA (Rv3010c).
(4) D-Fructose 1,6-bisphosphate <=> Glycerone phosphate + D-Glyceraldehyde 3-phosphate (R01068, EC 4.1.2.13). Catalysed by fructose-bisphosphate aldolase, class II: fba (Rv0363c).
(5) Glycerone phosphate <=> D-Glyceraldehyde 3-phosphate. D-Glyceraldehyde 3-phosphate <=> Glycerone phosphate (R01015, EC 5.3.1.1). Catalysed by triosephosphate isomerase (TIM): tpi (Rv1438).
(6) D-Glyceraldehyde 3-phosphate <=> 3-Phospho-D-glyceroyl phosphate. D-Glyceraldehyde 3-phosphate + Orthophosphate + NAD+ <=> 3-Phospho-D-glyceroyl phosphate + NADH + H+ (R01061, EC 1.2.1.12). Catalysed by glyceraldehyde 3-phosphate dehydrogenase (phosphorylating): gap (Rv1436).
(7) 3-Phospho-D-glyceroyl phosphate <=> 3-Phospho-D-glycerate. ATP + 3-Phospho-D-glycerate <=> ADP + 3-Phospho-D-glyceroyl phosphate (R01512, EC 2.7.2.3). Catalysed by phosphoglycerate kinase: pgk (Rv1437).
(8) 3-Phospho-D-glycerate <=> 2-Phospho-D-glycerate. 2-Phospho-D-glycerate <=> 3-Phospho-D-glycerate (R01518, EC 5.4.2.11). Catalysed by 2,3-bisphosphoglycerate-dependent phosphoglycerate mutase: gpm1 (Rv0489).
(9) 2-Phospho-D-glycerate <=> Phosphoenolpyruvate. 2-Phospho-D-glycerate <=> Phosphoenolpyruvate + H2O (R00658, EC 4.2.1.11). Catalysed by enolase 1/2/3: eno (Rv1023).
(10) Phosphoenolpyruvate => Pyruvate. ATP + Pyruvate <=> ADP + Phosphoenolpyruvate (R00200, EC 2.7.1.40). Catalysed by pyruvate kinase: pykA (Rv1617).

Reaction sequence 3
(1) Acetyl-CoA + Oxaloacetate <=> Citrate. Citrate + CoA <=> Acetyl-CoA + H2O + Oxaloacetate (R00351, EC 2.3.3.1, 2.3.3.5). Catalysed by citrate synthase: citA (Rv0889c), gltA2 (Rv0896), prpC (Rv1131).
(2) Citrate => Isocitrate. Citrate <=> cis-Aconitate + H2O (R01325, EC 4.2.1.3). Catalysed by aconitate hydratase: acn (Rv1475c). Then: Isocitrate <=> cis-Aconitate + H2O (R01900, EC 4.2.1.3). Catalysed by aconitate hydratase: acn. Alternatively: Citrate <=> Isocitrate (R01324, EC 4.2.1.3). Catalysed by aconitate hydratase: acn.
(3) Isocitrate => 2-Oxoglutarate. Isocitrate + NADP+ <=> Oxalosuccinate + NADPH + H+ (R01899, EC 1.1.1.42). Catalysed by isocitrate dehydrogenase: icd2 (Rv0066c), icd1 (Rv3339c). Then: Oxalosuccinate <=> 2-Oxoglutarate + CO2 (R00268, EC 1.1.1.42). Catalysed by isocitrate dehydrogenase: icd2, icd1. Alternatively: Isocitrate + NADP+ <=> 2-Oxoglutarate + CO2 + NADPH + H+ (R00267, EC 1.1.1.42). Catalysed by isocitrate dehydrogenase: icd2, icd1.
(4) 2-Oxoglutarate + Enzyme N6-(lipoyl)lysine => [Dihydrolipoyllysine-residue succinyltransferase] S-succinyldihydrolipoyllysine. 2-Oxoglutarate + Thiamin diphosphate <=> 3-Carboxy-1-hydroxypropyl-ThPP + CO2 (R00621, EC 1.2.4.2). Catalysed by multifunctional 2-oxoglutarate metabolism enzyme: Rv1248c. Then: 3-Carboxy-1-hydroxypropyl-ThPP + Enzyme N6-(lipoyl)lysine <=> [Dihydrolipoyllysine-residue succinyltransferase] S-succinyldihydrolipoyllysine + Thiamin diphosphate (R03316, EC 1.2.4.2). Catalysed by multifunctional 2-oxoglutarate metabolism enzyme: Rv1248c. Alternatively: 2-Oxoglutarate + Enzyme N6-(lipoyl)lysine <=> [Dihydrolipoyllysine-residue succinyltransferase] S-succinyldihydrolipoyllysine + CO2 (R01700, EC 1.2.4.2). Catalysed by multifunctional 2-oxoglutarate metabolism enzyme: Rv1248c.
(5) [Dihydrolipoyllysine-residue succinyltransferase] S-succinyldihydrolipoyllysine => Succinyl-CoA + Enzyme N6-(dihydrolipoyl)lysine. Succinyl-CoA + Enzyme N6-(dihydrolipoyl)lysine <=> CoA + [Dihydrolipoyllysine-residue succinyltransferase] S-succinyldihydrolipoyllysine (R02570, EC 2.3.1.61). Catalysed by multifunctional 2-oxoglutarate metabolism enzyme: Rv1248c.
(6) Enzyme N6-(dihydrolipoyl)lysine => Enzyme N6-(lipoyl)lysine. Enzyme N6-(dihydrolipoyl)lysine + NAD+ <=> Enzyme N6-(lipoyl)lysine + NADH + H+ (R07618, EC 1.8.1.4). Catalysed by dihydrolipoyl dehydrogenase: lpdC (Rv0462).
* Alternative to steps 4-5: 2-Oxoglutarate <=> Succinyl-CoA. 2 Reduced ferredoxin + Succinyl-CoA + CO2 + 2 H+ <=> 2 Oxidized ferredoxin + 2-Oxoglutarate + CoA (R01197, EC 1.2.7.11, 1.2.7.3). Catalysed by 2-oxoglutarate/2-oxoacid ferredoxin oxidoreductase subunit alpha: Rv2455c; 2-oxoglutarate/2-oxoacid ferredoxin oxidoreductase subunit beta: Rv2454c.
(7) Succinyl-CoA <=> Succinate. ATP + Succinate + CoA <=> ADP + Orthophosphate + Succinyl-CoA (R00405, EC 6.2.1.5). Catalysed by succinyl-CoA synthetase alpha subunit: sucD (Rv0952); succinyl-CoA synthetase beta subunit: sucC (Rv0951).
(8) Succinate <=> Fumarate. Quinone + Succinate <=> Hydroquinone + Fumarate (R02164, EC 1.3.5.1). Catalysed by succinate dehydrogenase flavoprotein subunit: Rv0248c, sdhA (Rv3318); succinate dehydrogenase iron-sulfur subunit: Rv0247c, sdhB (Rv3319); succinate dehydrogenase cytochrome b subunit: sdhC (Rv3316); succinate dehydrogenase membrane anchor subunit: sdhD (Rv3317); succinate dehydrogenase flavoprotein subunit: frdA (Rv1552); succinate dehydrogenase iron-sulfur subunit: frdB (Rv1553); succinate dehydrogenase subunit C: frdC (Rv1554); succinate dehydrogenase subunit D: frdD (Rv1555).
(9) Fumarate <=> (S)-Malate. (S)-Malate <=> Fumarate + H2O (R01082, EC 4.2.1.2). Catalysed by fumarate hydratase, class II: fum (Rv1098c).
(10) (S)-Malate => Oxaloacetate. (S)-Malate + NAD+ <=> Oxaloacetate + NADH + H+ (R00342, EC 1.1.1.37). Catalysed by malate dehydrogenase: mdh (Rv1240). Alternatively: (S)-Malate + Quinone <=> Oxaloacetate + Hydroquinone (R00361, EC 1.1.5.4). Catalysed by malate dehydrogenase (quinone): mqo (Rv2852c).

Reaction sequence 4 (genes listed for only part of it)
(1) Oxaloacetate + Propanoyl-CoA <=> 2-Methylcitrate. 2-Methylcitrate + CoA <=> Propanoyl-CoA + Oxaloacetate + H2O (R00931, EC 2.3.3.5). Catalysed by 2-methylcitrate synthase: prpC.
(2) 2-Methylcitrate => 2-Methyl-trans-aconitate. Reaction R11263. No gene is listed for this step.
(3) 2-Methyl-trans-aconitate => (Z)-But-2-ene-1,2,3-tricarboxylate. Reaction R11264. No gene is listed for this step.
* Alternative to steps 2-3: 2-Methylcitrate => (Z)-But-2-ene-1,2,3-tricarboxylate. 2-Methylcitrate <=> (Z)-But-2-ene-1,2,3-tricarboxylate + H2O (R04424, EC 4.2.1.79). Catalysed by 2-methylcitrate dehydratase: prpD (Rv1130).
(4) (Z)-But-2-ene-1,2,3-tricarboxylate <=> (2S,3R)-3-Hydroxybutane-1,2,3-tricarboxylate. (2S,3R)-3-Hydroxybutane-1,2,3-tricarboxylate <=> (Z)-But-2-ene-1,2,3-tricarboxylate + H2O (R04425, EC 4.2.1.99). Catalysed by aconitate hydratase A / 2-methylisocitrate dehydratase: acn.
(5) (2S,3R)-3-Hydroxybutane-1,2,3-tricarboxylate <=> Succinate. (2S,3R)-3-Hydroxybutane-1,2,3-tricarboxylate <=> Pyruvate + Succinate (R00409, EC 4.1.3.30). Catalysed by isocitrate/methylisocitrate lyase: icl1 (Rv0467), aceAa (Rv1915), aceAb (Rv1916).
(6) Succinate <=> Fumarate. Reaction R02164 (Rv0248c, sdhA, Rv0247c, sdhB, sdhC, sdhD, frdA, frdB, frdC, frdD), as in step 8 of reaction sequence 3.
(7) Fumarate <=> (S)-Malate. Reaction R01082 (fum), as in step 9 of reaction sequence 3.
(8) (S)-Malate => Oxaloacetate. Reaction R00342 (mdh), as in step 10 of reaction sequence 3. Alternatively: Reaction R00361 (mqo), as in step 10 of reaction sequence 3.

Reaction sequence 5
(1) Acetyl-CoA + Oxaloacetate <=> Citrate. Reaction R00351 (citA, gltA2, prpC), as in step 1 of reaction sequence 3.
(2) Citrate => cis-Aconitate. Reaction R01325 (acn), as in step 2 of reaction sequence 3.
(3) cis-Aconitate => Isocitrate. Reaction R01900 (acn), as in step 2 of reaction sequence 3.
(4) Isocitrate => Glyoxylate. Isocitrate <=> Succinate + Glyoxylate (R00479, EC 4.1.3.1). Catalysed by isocitrate/methylisocitrate lyase: icl1, aceAa, aceAb.
(5) Acetyl-CoA + Glyoxylate <=> (S)-Malate. (S)-Malate + CoA <=> Acetyl-CoA + H2O + Glyoxylate (R00472, EC 2.3.3.9). Catalysed by malate synthase: glcB (Rv1837c).
(6) (S)-Malate <=> Oxaloacetate. Reaction R00342 (mdh), as in step 10 of reaction sequence 3.

Reaction sequence 6
(1) Glycine + Lipoylprotein <=> [Protein]-S8-aminomethyldihydrolipoyllysine + CO2 (R03425, EC 1.4.4.2). Catalysed by glycine cleavage system P protein (glycine dehydrogenase): gcvB (Rv1832).
(2) [Protein]-S8-aminomethyldihydrolipoyllysine + Tetrahydrofolate <=> Dihydrolipoylprotein + 5,10-Methylenetetrahydrofolate + Ammonia (R04125, EC 2.1.2.10). Catalysed by glycine cleavage system T protein (aminomethyltransferase): gcvT (Rv2211c).
(3) Dihydrolipoylprotein => Lipoylprotein. Dihydrolipoylprotein + NAD+ <=> Lipoylprotein + NADH + H+ (R03815, EC 1.8.1.4). Catalysed by dihydrolipoyl dehydrogenase: lpdC.
(4) From the substrate of step 2: Glycine + Tetrahydrofolate => Ammonia + 5,10-Methylenetetrahydrofolate. Glycine + Tetrahydrofolate + NAD+ <=> 5,10-Methylenetetrahydrofolate + Ammonia + CO2 + NADH + H+ (R01221, EC 1.4.1.27). Catalysed by glycine cleavage system P protein (glycine dehydrogenase): gcvB; dihydrolipoyl dehydrogenase: lpdC; glycine cleavage system T protein (aminomethyltransferase): gcvT; glycine cleavage system H protein: gcvH (Rv1826).

Reaction sequence 7
(1) 3-Phospho-D-glycerate => 3-Phosphonooxypyruvate. 3-Phospho-D-glycerate + NAD+ <=> 3-Phosphonooxypyruvate + NADH + H+ (R01513, EC 1.1.1.95). Catalysed by D-3-phosphoglycerate dehydrogenase / 2-oxoglutarate reductase: serA2 (Rv0728c), serA1 (Rv2996c).
(2) 3-Phosphonooxypyruvate => O-Phospho-L-serine. O-Phospho-L-serine + 2-Oxoglutarate <=> 3-Phosphonooxypyruvate + L-Glutamate (R04173, EC 2.6.1.52). Catalysed by phosphoserine aminotransferase: serC (Rv0884c).
(3) O-Phospho-L-serine => L-Serine. O-Phospho-L-serine + H2O <=> L-Serine + Orthophosphate (R00582, EC 3.1.3.3). Catalysed by phosphoserine phosphatase: serB2 (Rv3042c).

Reaction sequence 8
(1) Propanoyl-CoA => (S)-Methylmalonyl-CoA. ATP + Propanoyl-CoA + HCO3- <=> ADP + Orthophosphate + (S)-Methylmalonyl-CoA (R01859, EC 6.4.1.3). Catalysed by acetyl-CoA/propionyl-CoA/long-chain acyl-CoA carboxylase, biotin carboxylase, biotin carboxyl carrier protein: accA3 (Rv3285); acetyl-CoA/propionyl-CoA carboxylase carboxyl transferase subunit: accD6 (Rv2247); propionyl-CoA/long-chain acyl-CoA carboxylase carboxyl transferase subunit: accD5 (Rv3280); acyl-CoA carboxylase epsilon subunit: accE5 (Rv3281).
(2) (S)-Methylmalonyl-CoA => (R)-Methylmalonyl-CoA. (R)-Methylmalonyl-CoA <=> (S)-Methylmalonyl-CoA (R02765, EC 5.1.99.1). Catalysed by methylmalonyl-CoA/ethylmalonyl-CoA epimerase: Rv1322A.
(3) (R)-Methylmalonyl-CoA <=> Succinyl-CoA (R00833, EC 5.4.99.2). Catalysed by methylmalonyl-CoA mutase: mutA (Rv1492), mutB (Rv1493).

Reaction sequence 9
(1) L-Serine => O-Acetyl-L-serine. L-Serine + Acetyl-CoA <=> O-Acetyl-L-serine + CoA (R00586, EC 2.3.1.30). Catalysed by serine O-acetyltransferase: cysE (Rv2335).
(2) O-Acetyl-L-serine + Hydrogen sulfide => L-Cysteine. O-Acetyl-L-serine + Hydrogen sulfide <=> L-Cysteine + Acetate (R00897, EC 2.5.1.47). Catalysed by cysteine synthase: cysK1 (Rv2334), Rv3684.

Reaction sequence 10
(1) Acetyl-CoA <=> Acetyl phosphate. Acetyl-CoA + Orthophosphate <=> CoA + Acetyl phosphate (R00230, EC 2.3.1.8). Catalysed by phosphate acetyltransferase: pta (Rv0408).
(2) Acetyl phosphate <=> Acetate. ATP + Acetate <=> ADP + Acetyl phosphate (R00315, EC 2.7.2.1). Catalysed by acetate kinase: ackA (Rv0409).

Reaction sequence 11 (genes listed for only part of it)
(1) CO2 + D-Ribulose 1,5-bisphosphate => 3-Phospho-D-glycerate. Reaction R00024. No gene is listed for this step.
(2) 3-Phospho-D-glycerate <=> 3-Phospho-D-glyceroyl phosphate. Reaction R01512 (pgk), as in step 7 of reaction sequence 2.
(3) 3-Phospho-D-glyceroyl phosphate <=> D-Glyceraldehyde 3-phosphate. Reaction R01061 (gap), as in step 6 of reaction sequence 2.
(4) D-Glyceraldehyde 3-phosphate <=> Glycerone phosphate. Reaction R01015 (tpi), as in step 5 of reaction sequence 2.
(5) D-Glyceraldehyde 3-phosphate + Glycerone phosphate <=> D-Fructose 1,6-bisphosphate. Reaction R01068 (fba), as in step 4 of reaction sequence 2.
(6) D-Fructose 1,6-bisphosphate => D-Fructose 6-phosphate. D-Fructose 1,6-bisphosphate + H2O <=> D-Fructose 6-phosphate + Orthophosphate (R00762, EC 3.1.3.11). Catalysed by fructose-1,6-bisphosphatase II: glpX (Rv1099c).
(7) D-Fructose 6-phosphate + D-Glyceraldehyde 3-phosphate <=> D-Erythrose 4-phosphate + D-Xylulose 5-phosphate. Reaction R01067 (tkt), as in step 8 of reaction sequence 1.
(8) D-Erythrose 4-phosphate + Glycerone phosphate => Sedoheptulose 1,7-bisphosphate. Sedoheptulose 1,7-bisphosphate <=> Glycerone phosphate + D-Erythrose 4-phosphate (R01829, EC 4.1.2.13). Catalysed by fructose-bisphosphate aldolase, class II: fba.
(9) From the product of step 7: D-Erythrose 4-phosphate + D-Fructose 6-phosphate <=> Sedoheptulose 7-phosphate + D-Glyceraldehyde 3-phosphate. Reaction R08575 (tal), as in step 7 of reaction sequence 1.
(10) From the product of step 8: Sedoheptulose 1,7-bisphosphate => Sedoheptulose 7-phosphate. Reaction R01845. No gene is listed for this step.
(11) Sedoheptulose 7-phosphate + D-Glyceraldehyde 3-phosphate <=> D-Ribose 5-phosphate + D-Xylulose 5-phosphate. Reaction R01641 (tkt), as in step 6 of reaction sequence 1.
(12) D-Ribose 5-phosphate <=> D-Ribulose 5-phosphate. Reaction R01056 (rpiB), as in step 5 of reaction sequence 1.
(13) From the product of step 11: D-Xylulose 5-phosphate <=> D-Ribulose 5-phosphate. Reaction R01529 (rpe), as in step 4 of reaction sequence 1.
(14) D-Ribulose 5-phosphate => D-Ribulose 1,5-bisphosphate. Reaction R01523. No gene is listed for this step.

Reaction sequence 12 (genes listed for only part of it)
(1) Acetyl-CoA <=> Pyruvate. 2 Reduced ferredoxin + Acetyl-CoA + CO2 + 2 H+ <=> 2 Oxidized ferredoxin + Pyruvate + CoA (R01196, EC 1.2.7.11). Catalysed by 2-oxoglutarate/2-oxoacid ferredoxin oxidoreductase subunit alpha: Rv2455c; 2-oxoglutarate/2-oxoacid ferredoxin oxidoreductase subunit beta: Rv2454c.
(2) Pyruvate => Phosphoenolpyruvate. ATP + Pyruvate + Orthophosphate <=> AMP + Phosphoenolpyruvate + Diphosphate (R00206, EC 2.7.9.1). Catalysed by pyruvate, orthophosphate dikinase: ppdK (Rv1127c).
(3) Phosphoenolpyruvate => Oxaloacetate. Reaction R00345. No gene is listed for this step.
* Alternative to steps 2-3: Pyruvate => Oxaloacetate. ATP + Pyruvate + HCO3- <=> ADP + Orthophosphate + Oxaloacetate (R00344, EC 6.4.1.1). Catalysed by pyruvate carboxylase: pca (Rv2967c).
(4) Oxaloacetate <=> (S)-Malate. Reaction R00342 (mdh), as in step 10 of reaction sequence 3.
(5) (S)-Malate <=> Fumarate. Reaction R01082 (fum), as in step 9 of reaction sequence 3.
(6) Fumarate <=> Succinate. Reaction R02164 (Rv0248c, sdhA, Rv0247c, sdhB, sdhC, sdhD, frdA, frdB, frdC, frdD), as in step 8 of reaction sequence 3.
(7) Succinate <=> Succinyl-CoA. Reaction R00405 (sucD, sucC), as in step 7 of reaction sequence 3.
(8) Succinyl-CoA <=> 2-Oxoglutarate. Reaction R01197 (Rv2455c, Rv2454c), as in the alternative to steps 4-5 of reaction sequence 3.
(9) 2-Oxoglutarate <=> Isocitrate. Reaction R00267 (icd2, icd1), as in step 3 of reaction sequence 3.
(10) Isocitrate => cis-Aconitate. Reaction R01900 (acn), as in step 2 of reaction sequence 3.
(11) cis-Aconitate => Citrate. Reaction R01325 (acn), as in step 2 of reaction sequence 3.
(12) Citrate => (3S)-Citryl-CoA. Reaction R01322. No gene is listed for this step.
(13) (3S)-Citryl-CoA => Oxaloacetate + Acetyl-CoA. Reaction R00354. No gene is listed for this step.

Further reactions
* Acetyl-CoA => Malonyl-CoA. ATP + Acetyl-CoA + HCO3- <=> ADP + Orthophosphate + Malonyl-CoA (R00742, EC 6.4.1.2). Catalysed by acetyl-CoA carboxylase biotin carboxyl carrier protein: TB7.3 (Rv3221c); acetyl-CoA/propionyl-CoA/long-chain acyl-CoA carboxylase, biotin carboxylase, biotin carboxyl carrier protein: accA3; acetyl-CoA/propionyl-CoA carboxylase carboxyl transferase subunit: accD6.
* 3-Hydroxypropionyl-CoA => Propenoyl-CoA. 3-Hydroxypropionyl-CoA <=> Propenoyl-CoA + H2O (R03045, EC 4.2.1.17). Catalysed by 3-hydroxyacyl-CoA dehydrogenase / enoyl-CoA hydratase / 3-hydroxybutyryl-CoA epimerase: fadB (Rv0860).
* Crotonoyl-CoA <=> (S)-3-Hydroxybutanoyl-CoA. (S)-3-Hydroxybutanoyl-CoA <=> Crotonoyl-CoA + H2O (R03026, EC 4.2.1.17). Catalysed by 3-hydroxyacyl-CoA dehydrogenase / enoyl-CoA hydratase / 3-hydroxybutyryl-CoA epimerase: fadB.
* (S)-3-Hydroxybutanoyl-CoA <=> Acetoacetyl-CoA. (S)-3-Hydroxybutanoyl-CoA + NAD+ <=> Acetoacetyl-CoA + NADH + H+ (R01975, EC 1.1.1.35). Catalysed by 3-hydroxyacyl-CoA dehydrogenase / enoyl-CoA hydratase / 3-hydroxybutyryl-CoA epimerase: fadB.
* Acetoacetyl-CoA <=> Acetyl-CoA. 2 Acetyl-CoA <=> CoA + Acetoacetyl-CoA (R00238, EC 2.3.1.16, 2.3.1.9). Catalysed by acetyl-CoA C-acetyltransferase: fadA2 (Rv0243), Rv0859, Rv0914c, fadA3 (Rv1074c), fadA4 (Rv1323), Rv1867, ltp3 (Rv3523), fadA5 (Rv3546), fadA6 (Rv3556c).
* (2S)-Ethylmalonyl-CoA <=> (2R)-Ethylmalonyl-CoA (R09979, EC 5.1.99.1). Catalysed by methylmalonyl-CoA/ethylmalonyl-CoA epimerase: Rv1322A.
* Glycine => L-Serine. 5,10-Methylenetetrahydrofolate + Glycine + H2O <=> Tetrahydrofolate + L-Serine (R00945, EC 2.1.2.1). Catalysed by glycine hydroxymethyltransferase: glyA2 (Rv0070c), glyA1 (Rv1093).
* (S)-Malate <=> Pyruvate. (S)-Malate + NAD+ <=> Pyruvate + CO2 + NADH + H+ (R00214, EC 1.1.1.38). Catalysed by malate dehydrogenase (oxaloacetate-decarboxylating): mez (Rv2332).
* Acetate => Acetyl-CoA. ATP + Acetate + CoA <=> AMP + Diphosphate + Acetyl-CoA (R00235, EC 6.2.1.1). Catalysed by acetyl-CoA synthetase: acs (Rv3667).
* 10-Formyltetrahydrofolate => 5,10-Methenyltetrahydrofolate. 5,10-Methenyltetrahydrofolate + H2O <=> 10-Formyltetrahydrofolate + H+ (R01655, EC 3.5.4.9). Catalysed by methylenetetrahydrofolate dehydrogenase (NADP+) / methenyltetrahydrofolate cyclohydrolase: folD (Rv3356c).
* 5,10-Methenyltetrahydrofolate => 5,10-Methylenetetrahydrofolate. 5,10-Methylenetetrahydrofolate + NADP+ <=> 5,10-Methenyltetrahydrofolate + NADPH (R01220, EC 1.5.1.5). Catalysed by methylenetetrahydrofolate dehydrogenase (NADP+) / methenyltetrahydrofolate cyclohydrolase: folD.
* 3-Oxopropanoate => Acetyl-CoA. 3-Oxopropanoate + CoA + NAD+ <=> Acetyl-CoA + CO2 + NADH + H+ (R00705, EC 1.2.1.18, 1.2.1.27). Catalysed by malonate-semialdehyde dehydrogenase (acetylating) / methylmalonate-semialdehyde dehydrogenase: mmsA (Rv0753c).
* 3-Oxopropanoate => Acetyl-CoA. 3-Oxopropanoate + CoA + NADP+ <=> Acetyl-CoA + CO2 + NADPH + H+ (R00706, EC 1.2.1.18). Catalysed by malonate-semialdehyde dehydrogenase (acetylating) / methylmalonate-semialdehyde dehydrogenase: mmsA.
* D-Ribose 5-phosphate <=> 5-Phospho-alpha-D-ribose 1-diphosphate. ATP + D-Ribose 5-phosphate <=> AMP + 5-Phospho-alpha-D-ribose 1-diphosphate (R01049, EC 2.7.6.1). Catalysed by ribose-phosphate pyrophosphokinase: prsA (Rv1017c).
* Pyruvate => Acetyl-CoA. Pyruvate + CoA + NAD+ <=> Acetyl-CoA + CO2 + NADH + H+ (R00209, EC 1.2.1.104). Catalysed by pyruvate dehydrogenase E1 component: aceE (Rv2241); dihydrolipoyl dehydrogenase: lpdC; pyruvate dehydrogenase E2 component (dihydrolipoyllysine-residue acetyltransferase): dlaT (Rv2215).
* (S)-3-Hydroxybutanoyl-CoA <=> Acetoacetyl-CoA. (S)-3-Hydroxybutanoyl-CoA + NADP+ <=> Acetoacetyl-CoA + NADPH + H+ (R01976, EC 1.1.1.157). Catalysed by 3-hydroxybutyryl-CoA dehydrogenase: fadB2 (Rv0468), fadB3 (Rv1715).
* 2-Oxoglutarate => Succinyl-CoA. 2-Oxoglutarate + CoA + NAD+ <=> Succinyl-CoA + CO2 + NADH + H+ (R08549, EC 1.2.1.105). Catalysed by dihydrolipoyl dehydrogenase: lpdC; multifunctional 2-oxoglutarate metabolism enzyme: Rv1248c.
* alpha-D-Glucose 6-phosphate <=> beta-D-Fructose 6-phosphate (R02740, EC 5.3.1.9). Catalysed by glucose-6-phosphate isomerase: pgi.
* L-Serine => Ammonia + Pyruvate. L-Serine <=> Pyruvate + Ammonia (R00220, EC 4.3.1.17, 4.3.1.19). Catalysed by L-serine dehydratase: sdaA (Rv0069c); threonine dehydratase: ilvA (Rv1559).
* Formaldehyde => Formate. S-(Hydroxymethyl)glutathione + NAD+ <=> S-Formylglutathione + NADH + H+ (R06983, EC 1.1.1.284). Catalysed by S-(hydroxymethyl)glutathione dehydrogenase / alcohol dehydrogenase: adhB (Rv0761c).

This pathway is Carbon metabolism - Mycobacterium tuberculosis H37Rv.
KEGG pathway mtu01200
Class: Pathway map

Carbon metabolism is the most basic aspect of life. This map presents an overall view of central carbon metabolism, where the number of carbons is shown for each compound denoted by a circle, excluding a cofactor (CoA, CoM, THF, or THMPT) that is replaced by an asterisk. The map contains carbon utilization pathways of glycolysis (map00010), pentose phosphate pathway (map00030), and citrate cycle (map00020), and six known carbon fixation pathways (map00710 and map00720) as well as some pathways of methane metabolism (map00680). The six carbon fixation pathways are: (1) reductive pentose phosphate cycle (Calvin cycle) in plants and cyanobacteria that perform oxygenic photosynthesis, (2) reductive citrate cycle in photosynthetic green sulfur bacteria and some chemolithoautotrophs, (3) 3-hydroxypropionate bi-cycle in photosynthetic green nonsulfur bacteria, two variants of 4-hydroxybutyrate pathways in Crenarchaeota called (4) hydroxypropionate-hydroxybutyrate cycle and (5) dicarboxylate-hydroxybutyrate cycle, and (6) reductive acetyl-CoA pathway in methanogenic bacteria.

Modules complete in this genome
* Serine biosynthesis, glycerate-3P => serine (M00020)
* Cysteine biosynthesis, serine => cysteine (M00021)
* Citrate cycle, first carbon oxidation, oxaloacetate => 2-oxoglutarate (M00010)
* Citrate cycle, second carbon oxidation, 2-oxoglutarate => oxaloacetate (M00011)
* Glyoxylate cycle (M00012)
* Glycolysis, core module involving three-carbon compounds (M00002)
* Pentose phosphate pathway (Pentose phosphate cycle) (M00004)
* PRPP biosynthesis, ribose-5P => PRPP (M00005)
* Pentose phosphate pathway, oxidative phase, glucose-6P => ribulose-5P (M00006)
* Glycolysis (Embden-Meyerhof pathway), glucose => pyruvate (M00001)
* Pentose phosphate pathway, non-oxidative phase, fructose-6P => ribose-5P (M00007)
* Citrate cycle (TCA cycle, Krebs cycle) (M00009)
* Propanoyl-CoA metabolism, propanoyl-CoA => succinyl-CoA (M00741)
* Glycine cleavage system (M00621)
* Phosphate acetyltransferase-acetate kinase pathway, acetyl-CoA => acetate (M00579)
* Pyruvate oxidation, pyruvate => acetyl-CoA (M00307)
* Methylcitrate cycle (M00982)
